Human_Database_251022 (norle/THG_The-Human-GEM-protocol): Glutathione metabolism
Organism: an organism or community that the file does not name
19 reactions and 52 genes.

- gamma-L-Glutamyl-L-cysteine => 5-Oxoproline + L-Cysteine in the cytosol. R02743_cytosol (EC 4.3.2.9), encoded by GGCT.
- ATP + 5-Oxoproline + H2O + C00080 => ADP + Orthophosphate + L-Glutamate in the cytosol. R00251_cytosol (EC 3.5.2.9), encoded by OPLAH.
- 2'-Deoxyribonucleoside diphosphate + Trypanothione disulfide + H2O => Ribonucleoside diphosphate + Trypanothione in the cytosol. R08364_cytosol (EC 1.17.4.1), encoded by RRM2B or RRM1 or RRM2.
- 2 Isocitrate + NADP+ => 2 2-Oxoglutarate + 2 CO2 + NADPH + C00080 in the cytosol. R00267_cytosol (EC 1.1.1.42), encoded by IDH2 or IDH1.
- Lipid hydroperoxide + Glutathione + C00080 => Lipid + Glutathione disulfide + H2O in the cytosol. R03167_cytosol (EC 1.11.1.12), encoded by GPX4.
- (5-L-Glutamyl)-L-amino acid + C00080 => 5-Oxoproline + L-Amino acid in the cytosol. R03749_cytosol (EC 4.3.2.9), encoded by GGCT.
- Glutathione + L-Amino acid + C00080 => Cys-Gly + (5-L-Glutamyl)-L-amino acid + H2O in the cytosol. R01262_cytosol (EC 2.3.2.2), encoded by GGT1 or GGT6 or GGT7 or GGT5.
- Cys-Gly + H2O => L-Cysteine + Glycine in the cytosol. R00899_cytosol (EC 3.4.11.1), encoded by NPEPPS or XPNPEP1 or AOPEP or ANPEP or XPNPEP3 or LAP3.
- ATP + gamma-L-Glutamyl-L-cysteine + Glycine + C00080 => ADP + Orthophosphate + Glutathione in the cytosol. R00497_cytosol (EC 6.3.2.3), encoded by GSS.
- Hydrogen peroxide + 2 Glutathione => Glutathione disulfide + 2 H2O in the cytosol. R00274_cytosol (EC 1.11.1.9), encoded by GPX5 or GPX6 or GPX2 or GPX8 or GPX7 or GPX3 or GPX1.
- RX + Glutathione + C00080 => Halide + R-S-Glutathione + H2O in the cytosol. R03522_cytosol (EC 2.5.1.18), encoded by GSTM3 or GSTZ1 or HPGDS or PTGDS or GSTT4 or MGST2 or GSTO1 or MGST1 or GSTO2 or GSTK1 or GSTA5 or GSTM5 or GSTA1 or GSTM1 or MGST3 or GLRX or GSTM2 or GSTA2 or GSTA4 or GSTP1.
- R-S-Glutathione + H2O + C00080 => R-S-Cysteinylglycine + L-Glutamate in the cytosol. R03916_cytosol (EC 2.3.2.2), encoded by GGT1 or GGT6 or GGT7 or GGT5.
- R-S-Cysteinylglycine + H2O => S-Substituted L-cysteine + Glycine in the cytosol. R04951_cytosol (EC 3.4.11.1), encoded by NPEPPS or XPNPEP1 or AOPEP or ANPEP or XPNPEP3 or LAP3.
- Acetyl-CoA + S-Substituted L-cysteine => CoA + S-Substituted N-acetyl-L-cysteine in the cytosol. R04950_cytosol (EC 2.3.1.80), encoded by NAT8.
- 2 Glutathione + NADP+ => Glutathione disulfide + NADPH + C00080 in the cytosol. R00115_cytosol (EC 1.8.1.7), encoded by GSR.
- L-Ornithine + C00080 => Putrescine + CO2 + H2O in the cytosol. R00670_cytosol (EC 4.1.1.17), encoded by ODC1.
- S-Adenosylmethioninamine + Spermidine + C00080 => 5'-Methylthioadenosine + Spermine in the cytosol. R02869_cytosol (EC 2.5.1.22), encoded by SMS.
- Glutathione => Cys-Gly + 5-Oxoproline in the cytosol. R11861_cytosol (EC 4.3.2.7), encoded by CHAC2 or CHAC1.
- Glutathione + H2O => Cys-Gly + L-Glutamate in the cytosol. R00494_cytosol (EC 2.3.2.2), encoded by GGT1 or GGT6 or GGT7 or GGT5.